Lipoic acid metabolism in Streptococcus pyogenes serotype M49 (strain NZ131)
Subsystem of Path2Models BMID000000140874, a genome-scale metabolic model of Streptococcus pyogenes serotype M49 (strain NZ131). It holds 2 reactions and 5 genes.
The model assigns no subsystems; reactions are grouped by the KEGG pathway of their KEGG reaction, so a group may be only a fragment of its pathway. Arrows are two-way because the pipeline did not curate directions.

- AMP + a [lipoyl-carrier protein] N6-lipoyl-L-lysine ⇌ lipoyl-AMP(1-) + apoprotein in the intracellular. R07771 (EC 2.7.7.63), encoded by Spy49_0812 or Spy49_0960c. KEGG R07771.
- H(+) + lipoate + ATP ⇌ diphosphate(3-) + lipoyl-AMP(1-) in the intracellular. ATP:lipoate adenylyltransferase (EC 2.7.7.63), encoded by Spy49_0812 or Spy49_0960c or MetaCyc_GC4Q_1003_MONOMER or MetaCyc_GC4Q_1141_MONOMER or MetaCyc_GC4Q_1147_MONOMER. KEGG R07770.